A KEGG organism pathway
Organism: Escherichia coli O7:K1 IAI39 (ExPEC) (Prokaryotes > Bacteria > Enterobacteria > Escherichia)
Projected from a reference pathway through KEGG orthologs, so not all of it need apply to this organism.

Reaction sequence 1:
(1) Nitrate => Nitrite. Nitrite + Acceptor + H2O <=> Nitrate + Reduced acceptor (R00798, EC 1.7.99.-). Catalysed by nitrate reductase / nitrite oxidoreductase, alpha subunit: narG (ECIAI39_1563), narZ (ECIAI39_1730); nitrate reductase / nitrite oxidoreductase, beta subunit: narH (ECIAI39_1564), narY (ECIAI39_1729); nitrate reductase gamma subunit: narI (ECIAI39_1566), narV (ECIAI39_1727); nitrate reductase (cytochrome): napA (ECIAI39_2344); nitrate reductase (cytochrome), electron transfer subunit: napB (ECIAI39_2341). Alternatively: Nitrate + Hydroquinone <=> Nitrite + Quinone + H2O (R09497, EC 1.7.5.1). Catalysed by nitrate reductase / nitrite oxidoreductase, alpha subunit: narG, narZ; nitrate reductase / nitrite oxidoreductase, beta subunit: narH, narY; nitrate reductase gamma subunit: narI, narV. Alternatively: 2 Ferrocytochrome + Nitrate <=> 2 Ferricytochrome + Nitrite + H2O (R03071, EC 1.9.6.1). Catalysed by nitrate reductase (cytochrome): napA.
(2) Nitrite => Ammonia. Ammonia + 3 NAD+ + 2 H2O <=> Nitrite + 3 NADH + 3 H+ (R00787, EC 1.7.1.15). Catalysed by nitrite reductase (NADH) large subunit: nirB (ECIAI39_3849); nitrite reductase (NADH) small subunit: nirD (ECIAI39_3850). Alternatively: Ammonia + 2 H2O + 6 Ferricytochrome c <=> Nitrite + 6 Ferrocytochrome c + 6 H+ (R05712, EC 1.7.2.2). Catalysed by nitrite reductase (cytochrome c-552): nrfA (ECIAI39_4492).

Further reactions:
  Carbamoyl phosphate => Carbamate. ATP + Carbamate <=> ADP + Carbamoyl phosphate (R01395, EC 2.7.2.2). Catalysed by carbamate kinase: yahI (ECIAI39_0364), ybcF (ECIAI39_0484), yqeA (ECIAI39_3289), arcC (ECIAI39_4724).
  Ammonia => L-Glutamine. ATP + L-Glutamate + Ammonia <=> ADP + Orthophosphate + L-Glutamine (R00253, EC 6.3.1.2). Catalysed by glutamine synthetase: glnA (ECIAI39_3131).
  L-Glutamate <=> Ammonia. L-Glutamate + NADP+ + H2O <=> 2-Oxoglutarate + Ammonia + NADPH + H+ (R00248, EC 1.4.1.13, 1.4.1.4). Catalysed by glutamate dehydrogenase (NADP+): gdhA (ECIAI39_1294); glutamate synthase (NADPH) large chain: gltB (ECIAI39_3707); glutamate synthase (NADPH) small chain: gltD (ECIAI39_3708).
  L-Glutamine => L-Glutamate. 2 L-Glutamate + NADP+ <=> L-Glutamine + 2-Oxoglutarate + NADPH + H+ (R00114, EC 1.4.1.13). Catalysed by glutamate synthase (NADPH) large chain: gltB; glutamate synthase (NADPH) small chain: gltD.
  CO2 => HCO3-. HCO3- + H+ <=> CO2 + H2O (R10092, EC 4.2.1.1). Catalysed by carbonic anhydrase: can (ECIAI39_0126), cynT (ECIAI39_0339).
  HCO3- + Cyanate => Carbamate. Cyanate + H+ + HCO3- <=> CO2 + Carbamate (R03546, EC 4.2.1.104). Catalysed by cyanate lyase: cynS (ECIAI39_0338).
  Hydroxylamine => Ammonia. Ammonia + NAD+ + H2O <=> Hydroxylamine + NADH + H+ (R00143, EC 1.7.99.1). Catalysed by hydroxylamine reductase: hcp (ECIAI39_0854).

Other genes on the map:
  narK (ECIAI39_1562): nitrate/nitrite transporter [K02575]
  narU (ECIAI39_1731): nitrate/nitrite transporter [K02575]

This pathway is Nitrogen metabolism - Escherichia coli O7:K1 IAI39 (ExPEC).
KEGG pathway ect00910
Class: Metabolism > Energy metabolism

Modules complete in this genome:
  Dissimilatory nitrate reduction, nitrate => ammonia (M00530)
